# Teichoic acid biosynthesis - Tenericutes bacterium MO-XQ
KEGG pathway tbm00552
Organism: Tenericutes bacterium MO-XQ (Prokaryotes > Bacteria > Mycoplasmatota > unclassified Tenericutes)
Derived from the reference map by orthology, which does not show that the pathway is active here.
Class: Metabolism > Glycan biosynthesis and metabolism

Teichoic acids (TAs) are a class of cell surface glycopolymers found in the cell wall of Gram-positive bacteria. They are anionic polymers consisting of glycerol phosphate (GroP) or ribitol phosphate (RboP) repeat units linked by phosphodiester bonds. There are two types of teichoic acids: wall teichoic acid (WTA), which is attached to peptidoglycan by a disaccharide linkage unit, and lipoteichoic acid (LTA), which is attached to the plasma membrane by the Glc-DAG anchor. The repat units of both WTA and LTA may further be modified by glycosyl residues and/or D-alanine esters, generating structural variations.

## Reactions
  di-trans,poly-cis-Undecaprenyl diphosphate => di-trans,poly-cis-Undecaprenyl phosphate. di-trans,poly-cis-Undecaprenyl diphosphate + H2O <=> di-trans,poly-cis-Undecaprenyl phosphate + Orthophosphate (R05627, EC 3.6.1.27). Catalysed by undecaprenyl-diphosphatase: BK010_00065.
  N-Acetyl-beta-D-mannosaminyl-(1->4)-N-acetyl-alpha-D-glucosaminyl-diphospho-ditrans,octacis-undecaprenol + CDP-glycerol => 4-O-[(2R)-1-Glycerophospho]-N-acetyl-beta-D-mannosaminyl-(1->4)-N-acetyl-alpha-D-glucosaminyl-diphospho-ditrans,octacis-undecaprenol. CDP-glycerol + N-Acetyl-beta-D-mannosaminyl-(1->4)-N-acetyl-alpha-D-glucosaminyl-diphospho-ditrans,octacis-undecaprenol <=> CMP + 4-O-[(2R)-1-Glycerophospho]-N-acetyl-beta-D-mannosaminyl-(1->4)-N-acetyl-alpha-D-glucosaminyl-diphospho-ditrans,octacis-undecaprenol (R12860, EC 2.7.8.44). Catalysed by teichoic acid glycerol-phosphate primase: BK010_09645.
  Phosphatidylglycerol + Glc2-DAG => GroP-Glc2DAG. Phosphatidylglycerol + Glc2-DAG <=> 1,2-Diacyl-sn-glycerol + GroP-Glc2DAG (R12900, EC 2.7.8.20). Catalysed by lipoteichoic acid synthase: BK010_00055.
  Phosphatidylglycerol + GroP-Glc2DAG => Polyglycerolphosphate lipoteichoic acid. n Phosphatidylglycerol + GroP-Glc2DAG <=> n 1,2-Diacyl-sn-glycerol + Polyglycerolphosphate lipoteichoic acid (R12901). Catalysed by lipoteichoic acid synthase: BK010_00055.
  Phosphatidylglycerol + GroP-Gal-Glc-DAG => Polyglycerolphosphate lipoteichoic acid. n Phosphatidylglycerol + GroP-Gal-Glc-DAG <=> n 1,2-Diacyl-sn-glycerol + Polyglycerolphosphate lipoteichoic acid (R12813). Catalysed by lipoteichoic acid synthase: BK010_00055.
